A KEGG organism pathway
Organism: Mesorhizobium sp. AR10 (Prokaryotes > Bacteria > Alphaproteobacteria > Mesorhizobium)
Projected from a reference pathway through KEGG orthologs, so not all of it need apply to this organism.
Only part of this genome's gene assignments is listed here.

Genes:
- petA (LHFGNBLO_002483): ubiquinol-cytochrome c reductase iron-sulfur subunit [K00411; EC 7.1.1.8]
- LHFGNBLO_000795: arginase family protein [K01476; EC 3.5.3.1]
- rocF (LHFGNBLO_003600): arginase [K01476; EC 3.5.3.1]

Name of this pathway: Efferocytosis - Mesorhizobium sp. AR10
KEGG pathway mesu04148
Class: Cellular Processes > Transport and catabolism
